# 2-Oxocarboxylic acid metabolism - Aquella oligotrophica
KEGG pathway nba01210
Organism: Aquella oligotrophica (Prokaryotes > Bacteria > Betaproteobacteria > Aquella)
Derived from the reference map by orthology, which does not show that the pathway is active here.
Class: Pathway map

2-Oxocarboxylic acids, also called 2-oxo acids and alpha-keto acids, are the most elementary set of metabolites that includes pyruvate (2-oxopropanoate), 2-oxobutanoate, oxaloacetate (2-oxosuccinate) and 2-oxoglutarate. This diagram illustrates the architecture of chain extension and modification reaction modules for 2-oxocarboxylic acids. The chain extension module RM001 is a tricarboxylic pathway where acetyl-CoA derived carbon is used to extend the chain length by one. The chain modification modules RM002 (including RM032) and RM033, together with a reductive amination step (RC00006 or RC00036), generate basic and branched-chain amino acids, respectively. The modification module RM030 is used in the biosynthesis of glucosinolates, a class of plant secondary metabolites, for conversion to oxime followed by addition of thio-glucose moiety. Furthermore, the chain extension from 2-oxoadipate to 2-oxosuberate is followed by coenzyme B biosynthesis in methonogenic archaea.

Valine/isoleucine biosynthesis, pyruvate => valine / 2-oxobutanoate => isoleucine (module M00019, complete in this genome):
Step 1: Pyruvate => (S)-2-Acetolactate. (S)-2-Acetolactate + CO2 <=> 2 Pyruvate (R00226, EC 2.2.1.6). Catalysed by acetolactate synthase I/II/III large subunit: ilvB (CUN60_08230), CUN60_11555, CUN60_11575; acetolactate synthase I/III small subunit: CUN60_08235.
Step 2: (S)-2-Acetolactate <=> 3-Hydroxy-3-methyl-2-oxobutanoic acid (R05071, EC 1.1.1.86). Catalysed by ketol-acid reductoisomerase: ilvC (CUN60_08240).
Step 3: 3-Hydroxy-3-methyl-2-oxobutanoic acid => (R)-2,3-Dihydroxy-3-methylbutanoate. (R)-2,3-Dihydroxy-3-methylbutanoate + NADP+ <=> 3-Hydroxy-3-methyl-2-oxobutanoic acid + NADPH + H+ (R04440, EC 1.1.1.86). Catalysed by ketol-acid reductoisomerase: ilvC.
* Alternative to steps 2-3: (S)-2-Acetolactate => (R)-2,3-Dihydroxy-3-methylbutanoate. (R)-2,3-Dihydroxy-3-methylbutanoate + NADP+ <=> (S)-2-Acetolactate + NADPH + H+ (R04439, EC 1.1.1.86). Catalysed by ketol-acid reductoisomerase: ilvC.
Step 4: (R)-2,3-Dihydroxy-3-methylbutanoate => 3-Methyl-2-oxobutanoic acid. (R)-2,3-Dihydroxy-3-methylbutanoate <=> 3-Methyl-2-oxobutanoic acid + H2O (R04441, EC 4.2.1.9). Catalysed by dihydroxy-acid dehydratase: ilvD (CUN60_03220), ilvD (CUN60_08425).
Step 5: 3-Methyl-2-oxobutanoic acid <=> L-Valine. L-Valine + 2-Oxoglutarate <=> 3-Methyl-2-oxobutanoic acid + L-Glutamate (R01214, EC 2.6.1.42). Catalysed by branched-chain amino acid aminotransferase: CUN60_08205.
Step 6: New starting compound: 2-Oxobutanoate => (S)-2-Aceto-2-hydroxybutanoate. Pyruvate + 2-Oxobutanoate <=> (S)-2-Aceto-2-hydroxybutanoate + CO2 (R08648, EC 2.2.1.6). Catalysed by acetolactate synthase I/II/III large subunit: ilvB, CUN60_11555, CUN60_11575; acetolactate synthase I/III small subunit: CUN60_08235.
Step 7: (S)-2-Aceto-2-hydroxybutanoate <=> (R)-3-Hydroxy-3-methyl-2-oxopentanoate (R05069, EC 1.1.1.86). Catalysed by ketol-acid reductoisomerase: ilvC.
Step 8: (R)-3-Hydroxy-3-methyl-2-oxopentanoate => (R)-2,3-Dihydroxy-3-methylpentanoate. (R)-2,3-Dihydroxy-3-methylpentanoate + NADP+ <=> (R)-3-Hydroxy-3-methyl-2-oxopentanoate + NADPH + H+ (R05068, EC 1.1.1.86). Catalysed by ketol-acid reductoisomerase: ilvC.
Step 9: (R)-2,3-Dihydroxy-3-methylpentanoate => (S)-3-Methyl-2-oxopentanoic acid. (R)-2,3-Dihydroxy-3-methylpentanoate <=> (S)-3-Methyl-2-oxopentanoic acid + H2O (R05070, EC 4.2.1.9). Catalysed by dihydroxy-acid dehydratase: ilvD.
Step 10: (S)-3-Methyl-2-oxopentanoic acid <=> L-Isoleucine. L-Isoleucine + 2-Oxoglutarate <=> (S)-3-Methyl-2-oxopentanoic acid + L-Glutamate (R02199, EC 2.6.1.42). Catalysed by branched-chain amino acid aminotransferase: CUN60_08205.

Citrate cycle, first carbon oxidation, oxaloacetate => 2-oxoglutarate (module M00010, complete in this genome):
Step 1: Oxaloacetate + Acetyl-CoA => Citrate. Citrate + CoA <=> Acetyl-CoA + H2O + Oxaloacetate (R00351, EC 2.3.3.1). Catalysed by citrate synthase: gltA (CUN60_10370).
Step 2: Citrate => Isocitrate. Citrate <=> cis-Aconitate + H2O (R01325, EC 4.2.1.3). Catalysed by aconitate hydratase: acnA (CUN60_00500). Then: Isocitrate <=> cis-Aconitate + H2O (R01900, EC 4.2.1.3). Catalysed by aconitate hydratase: acnA. Alternatively: Citrate <=> Isocitrate (R01324, EC 4.2.1.3). Catalysed by aconitate hydratase: acnA.
Step 3: Isocitrate => 2-Oxoglutarate. Isocitrate + NADP+ <=> Oxalosuccinate + NADPH + H+ (R01899, EC 1.1.1.42). Catalysed by isocitrate dehydrogenase: CUN60_02420. Then: Oxalosuccinate <=> 2-Oxoglutarate + CO2 (R00268, EC 1.1.1.42). Catalysed by isocitrate dehydrogenase: CUN60_02420. Alternatively: Isocitrate + NADP+ <=> 2-Oxoglutarate + CO2 + NADPH + H+ (R00267, EC 1.1.1.42). Catalysed by isocitrate dehydrogenase: CUN60_02420.

Ornithine biosynthesis, glutamate => ornithine (module M00028, complete in this genome):
Step 1: L-Glutamate => N-Acetyl-L-glutamate. Acetyl-CoA + L-Glutamate <=> CoA + N-Acetyl-L-glutamate (R00259, EC 2.3.1.1). Catalysed by glutamate N-acetyltransferase / amino-acid N-acetyltransferase: CUN60_02805.
Step 2: N-Acetyl-L-glutamate => N-Acetyl-L-glutamate 5-phosphate. ATP + N-Acetyl-L-glutamate <=> ADP + N-Acetyl-L-glutamate 5-phosphate (R02649, EC 2.7.2.8). Catalysed by acetylglutamate kinase: argB (CUN60_02810).
Step 3: N-Acetyl-L-glutamate 5-phosphate => N-Acetyl-L-glutamate 5-semialdehyde. N-Acetyl-L-glutamate 5-semialdehyde + Orthophosphate + NADP+ <=> N-Acetyl-L-glutamate 5-phosphate + NADPH + H+ (R03443, EC 1.2.1.38). Catalysed by N-acetyl-gamma-glutamyl-phosphate reductase: CUN60_02815.
Step 4: N-Acetyl-L-glutamate 5-semialdehyde => N-Acetylornithine. N-Acetylornithine + 2-Oxoglutarate <=> N-Acetyl-L-glutamate 5-semialdehyde + L-Glutamate (R02283, EC 2.6.1.11). Catalysed by acetylornithine/N-succinyldiaminopimelate aminotransferase: CUN60_02840.
Step 5: N-Acetylornithine => L-Ornithine. N-Acetylornithine + L-Glutamate <=> L-Ornithine + N-Acetyl-L-glutamate (R02282, EC 2.3.1.35). Catalysed by glutamate N-acetyltransferase / amino-acid N-acetyltransferase: CUN60_02805.

Leucine biosynthesis, 2-oxoisovalerate => 2-oxoisocaproate (module M00432, complete in this genome):
Step 1: 3-Methyl-2-oxobutanoic acid + Acetyl-CoA => alpha-Isopropylmalate. alpha-Isopropylmalate + CoA <=> Acetyl-CoA + 3-Methyl-2-oxobutanoic acid + H2O (R01213, EC 2.3.3.13). Catalysed by 2-isopropylmalate synthase: CUN60_04010, CUN60_08225.
Step 2: alpha-Isopropylmalate => (2R,3S)-3-Isopropylmalate. alpha-Isopropylmalate <=> 2-Isopropylmaleate + H2O (R03968, EC 4.2.1.33). Catalysed by 3-isopropylmalate/(R)-2-methylmalate dehydratase large subunit: leuC (CUN60_08210); 3-isopropylmalate/(R)-2-methylmalate dehydratase small subunit: leuD (CUN60_08215). Then: (2R,3S)-3-Isopropylmalate <=> 2-Isopropylmaleate + H2O (R04001, EC 4.2.1.33). Catalysed by 3-isopropylmalate/(R)-2-methylmalate dehydratase large subunit: leuC; 3-isopropylmalate/(R)-2-methylmalate dehydratase small subunit: leuD.
Step 3: (2R,3S)-3-Isopropylmalate => 4-Methyl-2-oxopentanoate. (2R,3S)-3-Isopropylmalate + NAD+ <=> (2S)-2-Isopropyl-3-oxosuccinate + NADH + H+ (R04426, EC 1.1.1.85). Catalysed by 3-isopropylmalate dehydrogenase: leuB (CUN60_08220). Then: 4-Methyl-2-oxopentanoate + CO2 <=> (2S)-2-Isopropyl-3-oxosuccinate (R01652). Non-enzymatic.

Isoleucine biosynthesis, pyruvate => 2-oxobutanoate (module M00535, partly present):
Step 1: Pyruvate => (R)-2-Methylmalate. Reaction R07399. No gene is listed for this step.
Step 2: (R)-2-Methylmalate => 2-Methylmaleate. (R)-2-Methylmalate <=> 2-Methylmaleate + H2O (R03896, EC 4.2.1.35). Catalysed by 3-isopropylmalate/(R)-2-methylmalate dehydratase large subunit: leuC; 3-isopropylmalate/(R)-2-methylmalate dehydratase small subunit: leuD.
Step 3: 2-Methylmaleate => D-erythro-3-Methylmalate. 2-Methylmaleate + H2O <=> D-erythro-3-Methylmalate (R03898, EC 4.2.1.35). Catalysed by 3-isopropylmalate/(R)-2-methylmalate dehydratase large subunit: leuC; 3-isopropylmalate/(R)-2-methylmalate dehydratase small subunit: leuD.
Step 4: D-erythro-3-Methylmalate => 2-Oxobutanoate. 2-Oxobutanoate + CO2 + NADH + H+ <=> D-erythro-3-Methylmalate + NAD+ (R00994, EC 1.1.1.85). Catalysed by 3-isopropylmalate dehydrogenase: leuB.

Further reactions:
* L-Aspartate => 4-Phospho-L-aspartate. ATP + L-Aspartate <=> ADP + 4-Phospho-L-aspartate (R00480, EC 2.7.2.4). Catalysed by aspartate kinase: CUN60_02290.
* 4-Phospho-L-aspartate => L-Aspartate 4-semialdehyde. L-Aspartate 4-semialdehyde + Orthophosphate + NADP+ <=> 4-Phospho-L-aspartate + NADPH + H+ (R02291, EC 1.2.1.11). Catalysed by aspartate-semialdehyde dehydrogenase: asd (CUN60_05405).
* Links 2-Oxoglutarate + L-Phenylalanine and L-Glutamate + Phenylpyruvate. L-Phenylalanine + 2-Oxoglutarate <=> Phenylpyruvate + L-Glutamate (R00694, EC 2.6.1.1). Catalysed by aspartate aminotransferase: CUN60_07290.
* Links 2-Oxoglutarate + L-Tyrosine and L-Glutamate + 3-(4-Hydroxyphenyl)pyruvate. L-Tyrosine + 2-Oxoglutarate <=> 3-(4-Hydroxyphenyl)pyruvate + L-Glutamate (R00734, EC 2.6.1.1). Catalysed by aspartate aminotransferase: CUN60_07290.
* 2-Oxoglutarate => Succinyl-CoA. 2-Oxoglutarate + CoA + NAD+ <=> Succinyl-CoA + CO2 + NADH + H+ (R08549, EC 1.2.1.105). Catalysed by 2-oxoglutarate dehydrogenase E1 component: sucA (CUN60_10360); dihydrolipoyl dehydrogenase: lpdA (CUN60_01685), lpdA (CUN60_10325); 2-oxoglutarate dehydrogenase E2 component (dihydrolipoamide succinyltransferase): CUN60_10345.
* 2-Oxoadipate => Glutaryl-CoA. 2-Oxoadipate + CoA + NAD+ <=> Glutaryl-CoA + CO2 + NADH + H+ (R01933, EC 1.2.1.-). Catalysed by dihydrolipoyl dehydrogenase: lpdA; 2-oxoglutarate dehydrogenase E2 component (dihydrolipoamide succinyltransferase): CUN60_10345.
* Pyruvate => Acetyl-CoA. Pyruvate + CoA + NAD+ <=> Acetyl-CoA + CO2 + NADH + H+ (R00209, EC 1.2.1.104). Catalysed by pyruvate dehydrogenase E1 component: aceE (CUN60_11895); dihydrolipoyl dehydrogenase: lpdA.
* (S)-2-Acetolactate => (R)-Acetoin. (S)-2-Acetolactate <=> (R)-Acetoin + CO2 (R02948, EC 4.1.1.5). Catalysed by acetolactate decarboxylase: budA (CUN60_02875), budA (CUN60_11580).
* 3-Methyl-2-oxobutanoic acid => 2-Methylpropanoyl-CoA. 3-Methyl-2-oxobutanoic acid + CoA + NAD+ <=> 2-Methylpropanoyl-CoA + CO2 + NADH + H+ (R01210, EC 1.2.1.25). Catalysed by dihydrolipoyl dehydrogenase: lpdA; 2-oxoisovalerate dehydrogenase E1 component: CUN60_05185.
* 2-Oxobutanoate <=> (S)-2-Aminobutanoate. (S)-2-Aminobutanoate + 2-Oxoglutarate <=> 2-Oxobutanoate + L-Glutamate (R10991, EC 2.6.1.42). Catalysed by branched-chain amino acid aminotransferase: CUN60_08205.
* (S)-3-Methyl-2-oxopentanoic acid => (S)-2-Methylbutanoyl-CoA. (S)-3-Methyl-2-oxopentanoic acid + CoA + NAD+ <=> (S)-2-Methylbutanoyl-CoA + CO2 + NADH + H+ (R03171, EC 1.2.1.25). Catalysed by dihydrolipoyl dehydrogenase: lpdA; 2-oxoisovalerate dehydrogenase E1 component: CUN60_05185.
* Oxaloacetate <=> L-Aspartate. L-Aspartate + 2-Oxoglutarate <=> Oxaloacetate + L-Glutamate (R00355, EC 2.6.1.1). Catalysed by aspartate aminotransferase: CUN60_07290.
* alpha-Isopropylmalate => (2R,3S)-3-Isopropylmalate. (2R,3S)-3-Isopropylmalate <=> alpha-Isopropylmalate (R10170, EC 4.2.1.33). Catalysed by 3-isopropylmalate/(R)-2-methylmalate dehydratase large subunit: leuC; 3-isopropylmalate/(R)-2-methylmalate dehydratase small subunit: leuD.
* (2R,3S)-3-Isopropylmalate => 4-Methyl-2-oxopentanoate. (2R,3S)-3-Isopropylmalate + NAD+ <=> 4-Methyl-2-oxopentanoate + CO2 + NADH + H+ (R10052, EC 1.1.1.85). Catalysed by 3-isopropylmalate dehydrogenase: leuB.
* 4-Methyl-2-oxopentanoate <=> L-Leucine. L-Leucine + 2-Oxoglutarate <=> 4-Methyl-2-oxopentanoate + L-Glutamate (R01090, EC 2.6.1.42). Catalysed by branched-chain amino acid aminotransferase: CUN60_08205.
* 4-Methyl-2-oxopentanoate => 3-Methylbutanoyl-CoA. 4-Methyl-2-oxopentanoate + CoA + NAD+ <=> 3-Methylbutanoyl-CoA + CO2 + NADH + H+ (R01651, EC 1.2.1.25). Catalysed by dihydrolipoyl dehydrogenase: lpdA; 2-oxoisovalerate dehydrogenase E1 component: CUN60_05185.
* 2-(2'-Methylthio)ethylmalic acid <=> 3-(2'-Methylthio)ethylmalic acid (R08620, EC 4.2.1.170). Catalysed by 3-isopropylmalate/(R)-2-methylmalate dehydratase large subunit: leuC.
* Links 2-Oxo-5-methylthiopentanoic acid and Homomethionine. 2-Oxo-5-methylthiopentanoic acid + L-Amino acid <=> Homomethionine + 2-Oxo acid (R08622, EC 2.6.1.-). Catalysed by branched-chain amino acid aminotransferase: CUN60_08205.
* 2-(3'-Methylthio)propylmalic acid <=> 3-(3'-Methylthio)propylmalic acid (R08624, EC 4.2.1.170). Catalysed by 3-isopropylmalate/(R)-2-methylmalate dehydratase large subunit: leuC.
* Links 2-Oxo-6-methylthiohexanoic acid and Dihomomethionine. 2-Oxo-6-methylthiohexanoic acid + L-Amino acid <=> Dihomomethionine + 2-Oxo acid (R08626, EC 2.6.1.-). Catalysed by branched-chain amino acid aminotransferase: CUN60_08205.
* 2-(4'-Methylthio)butylmalic acid <=> 3-(4'-Methylthio)butylmalic acid (R08628, EC 4.2.1.170). Catalysed by 3-isopropylmalate/(R)-2-methylmalate dehydratase large subunit: leuC.
* 2-(5'-Methylthio)pentylmalic acid <=> 3-(5'-Methylthio)pentylmalic acid (R08634, EC 4.2.1.170). Catalysed by 3-isopropylmalate/(R)-2-methylmalate dehydratase large subunit: leuC.
* 2-(6'-Methylthio)hexylmalic acid <=> 3-(6'-Methylthio)hexylmalic acid (R08641, EC 4.2.1.170). Catalysed by 3-isopropylmalate/(R)-2-methylmalate dehydratase large subunit: leuC.
* 2-(7'-Methylthio)heptylmalic acid <=> 3-(7'-Methylthio)heptylmalic acid (R08645, EC 4.2.1.170). Catalysed by 3-isopropylmalate/(R)-2-methylmalate dehydratase large subunit: leuC.

Modules complete in this genome:
* Valine/isoleucine biosynthesis, pyruvate => valine / 2-oxobutanoate => isoleucine (M00019)
* Ornithine biosynthesis, glutamate => ornithine (M00028)
* Citrate cycle, first carbon oxidation, oxaloacetate => 2-oxoglutarate (M00010)
* Citrate cycle, second carbon oxidation, 2-oxoglutarate => oxaloacetate (M00011)
* Leucine biosynthesis, 2-oxoisovalerate => 2-oxoisocaproate (M00432)
